Pathway: Atrazine degradation - Vreelandella sp. F11
KEGG pathway vre00791
Organism: Vreelandella sp. F11 (Prokaryotes > Bacteria > other Gammaproteobacteria > Vreelandella)
Projected from a reference pathway through KEGG orthologs, so not all of it need apply to this organism.
Only part of this genome's gene assignments is listed here.
Class: Metabolism > Xenobiotics biodegradation and metabolism

Reactions:
Urea => CO2. Urea + H2O <=> CO2 + 2 Ammonia (R00131, EC 3.5.1.5). Catalysed by urease subunit alpha: ureC (ACFIOZ_20495); urease subunit gamma: ureA (ACFIOZ_20505).
Urea => HCO3-. Urea + 2 H2O <=> HCO3- + 2 Ammonia (R13420, EC 3.5.1.5). Catalysed by urease subunit alpha: ureC; urease subunit gamma: ureA.
